Glycerolipid metabolism - Mannheimia haemolytica D171
KEGG pathway mham00561
Organism: Mannheimia haemolytica D171 (Prokaryotes > Bacteria > other Gammaproteobacteria > Mannheimia)
Genes are placed on KEGG's reference pathway by orthology. The organism may not use every step.
Class: Metabolism > Lipid metabolism

[Reactions]
sn-Glycerol 3-phosphate => 1-Acyl-sn-glycerol 3-phosphate. sn-Glycerol 3-phosphate + Acyl-CoA <=> 1-Acyl-sn-glycerol 3-phosphate + CoA (R00851, EC 2.3.1.15). Catalysed by glycerol-3-phosphate O-acyltransferase: J450_10795.
1-Acyl-sn-glycerol 3-phosphate => Phosphatidate. Phosphatidate + CoA <=> 1-Acyl-sn-glycerol 3-phosphate + Acyl-CoA (R02241, EC 2.3.1.51). Catalysed by 1-acyl-sn-glycerol-3-phosphate acyltransferase: J450_06250.
Glycerol => sn-Glycerol 3-phosphate. ATP + Glycerol <=> ADP + sn-Glycerol 3-phosphate (R00847, EC 2.7.1.30). Catalysed by glycerol kinase: glpK (J450_07600).
Acyl phosphate + sn-Glycerol 3-phosphate => 1-Acyl-sn-glycerol 3-phosphate. Acyl phosphate + sn-Glycerol 3-phosphate <=> 1-Acyl-sn-glycerol 3-phosphate + Orthophosphate (R12241, EC 2.3.1.275). Catalysed by acyl phosphate:glycerol-3-phosphate acyltransferase: J450_02770.
1,2-Diacyl-sn-glycerol => Phosphatidate. ATP + 1,2-Diacyl-sn-glycerol <=> ADP + Phosphatidate (R02240, EC 2.7.1.107). Catalysed by diacylglycerol kinase (ATP): J450_01055.
Glycerone => Glycerone phosphate. Phosphoenolpyruvate + Glycerone <=> Pyruvate + Glycerone phosphate (R01012, EC 2.7.1.121). Catalysed by phosphoenolpyruvate---glycerone phosphotransferase subunit DhaK: J450_03560; phosphoenolpyruvate---glycerone phosphotransferase subunit DhaL: J450_03565; phosphoenolpyruvate---glycerone phosphotransferase subunit DhaM: J450_03570.
D-Glycerate => 2-Phospho-D-glycerate. D-Glycerate + ATP <=> 2-Phospho-D-glycerate + ADP (R08572, EC 2.7.1.165). Catalysed by glycerate 2-kinase: J450_06305.
Acyl-[acyl-carrier protein] => Acyl phosphate. Acyl-[acyl-carrier protein] + Orthophosphate <=> Acyl phosphate + Acyl-carrier protein (R12240, EC 2.3.1.274). Catalysed by phosphate acyltransferase: J450_08735.

[Compounds on the reference map, across all species]
UDP-glucose; Acyl-CoA; sn-Glycerol 3-phosphate; D-Glucose 1-phosphate; Glycerone phosphate; Glycerol; Fatty acid; Acyl-[acyl-carrier protein]; Glycerone; 3-Phospho-D-glycerate; D-Glycerate; Phosphatidate; Triacylglycerol; D-Glyceraldehyde; 2-Phospho-D-glycerate; 1,2-Diacyl-sn-glycerol; 1-Acyl-sn-glycerol 3-phosphate; 3-Hydroxypropanal; 1-Acylglycerol; Acyl phosphate; Propane-1,3-diol; 1,2-Diacyl-3-beta-D-galactosyl-sn-glycerol; 3-D-Glucosyl-1,2-diacylglycerol; 2-Acyl-3-O-(beta-D-galactosyl)-sn-glycerol; 1,2-Diacyl-3-[3-(alpha-D-N-acetylneuraminyl)-beta-D-galactosyl]-sn-glycerol; 3-beta-D-Galactosyl-sn-glycerol; Digalactosyl-diacylglycerol; Acyl1-monogalactosyl-diacylglycerol; Diglucosyldiacylglycerol; Glycerophosphoglycoglycerolipid; Lipoteichoic acid; 1,2-Diacyl-3-alpha-D-glucosyl-sn-glycerol; alpha-Kojibiosyldiacylglycerol; UDP-6-sulfoquinovose; Sulfoquinovosyldiacylglycerol; Glycerophosphoglycoglycerolipid; Lipoteichoic acid; 1,2-Diacyl-3-O-[beta-D-galactosyl-(1->6)-beta-D-galactosyl]-sn-glycerol

[Related pathways]
Glycolysis / Gluconeogenesis; Fatty acid degradation; Glycerophospholipid metabolism
